AGORA2 Helicobacter pylori B128: Urea cycle
Organism: Helicobacter pylori B128
3 reactions and 2 genes.
Reactions are grouped by the subsystem they have in other AGORA2 strains.

1. Arginase, EC 3.5.3.1
   L-arginine + H2O → Ornithine + Urea  (cytoplasm)
   Genes: HPB128_163g1

2. L-Glutamate 5-Semialdehyde Dehydratase (Spontaneous)
   L-Glutamate 5-semialdehyde → 1-Pyrroline-5-carboxylate + H2O + H+  (cytoplasm)

3. Spermidine Synthase, EC 2.5.1.16
   S-Adenosylmethioninamine + Putrescine → 5-Methylthioadenosine + H+ + Spermidine  (cytoplasm)
   Genes: HPB128_180g22

Genes: HPB128_163g1, HPB128_180g22